One subsystem of filtered-Reactions.tbl (DriesClose/Validation-PaRMMoSaHN), a genome-scale metabolic model of an organism or community that the file does not name: 15 reactions and 7 genes.

reaction | equation | compartment | EC | gene rule | PMID
cellobiose glucohydrolase | H2O + CELB → 2 beta-D-Glucose | cytosol | 3.2.1.21 | MAHDIM_01490 or MAHDIM_02715 or MAHDIM_04840 or MAHDIM_07670 or MAHDIM_07930 or MAHDIM_08090 or MAHDIM_09415 | -
cellobiose glucohydrolase | H2O + CELB → 2 D-Glucose | cytosol | 3.2.1.21 | MAHDIM_01490 or MAHDIM_02715 or MAHDIM_04840 or MAHDIM_07670 or MAHDIM_07930 or MAHDIM_08090 or MAHDIM_09415 | -
beta-glucosidase (methyl-alpha-D-glucoside) | H2O + alpha-Methyl-D-glucoside ⇌ D-Glucose + Methanol | cytosol | 3.2.1.21 | MAHDIM_01490 or MAHDIM_02715 or MAHDIM_04840 or MAHDIM_07670 or MAHDIM_07930 or MAHDIM_08090 or MAHDIM_09415 | -
beta-glucosidase | H2O + beta-Methylglucoside ⇌ D-Glucose + Methanol | cytosol | 3.2.1.21 | MAHDIM_01490 or MAHDIM_02715 or MAHDIM_04840 or MAHDIM_07670 or MAHDIM_07930 or MAHDIM_08090 or MAHDIM_09415 | -
beta-D-Glucosyl-2-coumarinate glucohydrolase | H2O + beta-D-Glucosyl-2-coumarinate → D-Glucose + 2-Coumarinate | cytosol | 3.2.1.21 | MAHDIM_01490 or MAHDIM_02715 or MAHDIM_04840 or MAHDIM_07670 or MAHDIM_07930 or MAHDIM_08090 or MAHDIM_09415 | -
D-Glucoside glucohydrolase | H2O + D-Glucoside → D-Glucose + ROH | cytosol | 3.2.1.21 | MAHDIM_01490 or MAHDIM_02715 or MAHDIM_04840 or MAHDIM_07670 or MAHDIM_07930 or MAHDIM_08090 or MAHDIM_09415 | -
Cyanoglycoside glucohydrolase | H2O + Cyanoglycoside → D-Glucose + Cyanohydrin | cytosol | 3.2.1.21 | MAHDIM_01490 or MAHDIM_02715 or MAHDIM_04840 or MAHDIM_07670 or MAHDIM_07930 or MAHDIM_08090 or MAHDIM_09415 | -
cellobiose glucohydrolase | H2O + beta-Cellobiose → 2 beta-D-Glucose | cytosol | 3.2.1.21 | MAHDIM_01490 or MAHDIM_02715 or MAHDIM_04840 or MAHDIM_07670 or MAHDIM_07930 or MAHDIM_08090 or MAHDIM_09415 | -
cellobiose glucohydrolase | H2O + alpha-Cellobiose → 2 ALPHA-D-GLUCOSE | cytosol | 3.2.1.21 | MAHDIM_01490 or MAHDIM_02715 or MAHDIM_04840 or MAHDIM_07670 or MAHDIM_07930 or MAHDIM_08090 or MAHDIM_09415 | -
Cyanoglycoside glucohydrolase | H2O + Cyanoglycoside → beta-D-Glucose + Cyanohydrin | cytosol | 3.2.1.21 | MAHDIM_01490 or MAHDIM_02715 or MAHDIM_04840 or MAHDIM_07670 or MAHDIM_07930 or MAHDIM_08090 or MAHDIM_09415 | -
Cyanoglycoside glucohydrolase | H2O + Cyanoglycoside → Cyanohydrin + ALPHA-D-GLUCOSE | cytosol | 3.2.1.21 | MAHDIM_01490 or MAHDIM_02715 or MAHDIM_04840 or MAHDIM_07670 or MAHDIM_07930 or MAHDIM_08090 or MAHDIM_09415 | -
beta-D-Glucosyl-2-coumarinate glucohydrolase | H2O + beta-D-Glucosyl-2-coumarinate → beta-D-Glucose + 2-Coumarinate | cytosol | 3.2.1.21 | MAHDIM_01490 or MAHDIM_02715 or MAHDIM_04840 or MAHDIM_07670 or MAHDIM_07930 or MAHDIM_08090 or MAHDIM_09415 | -
beta-D-Glucosyl-2-coumarinate glucohydrolase | H2O + beta-D-Glucosyl-2-coumarinate → 2-Coumarinate + ALPHA-D-GLUCOSE | cytosol | 3.2.1.21 | MAHDIM_01490 or MAHDIM_02715 or MAHDIM_04840 or MAHDIM_07670 or MAHDIM_07930 or MAHDIM_08090 or MAHDIM_09415 | -
1,4-beta-D-Glucan glucohydrolase | H2O + Cellulose → beta-D-Glucose | cytosol | 3.2.1.21 | MAHDIM_01490 or MAHDIM_02715 or MAHDIM_04840 or MAHDIM_07670 or MAHDIM_07930 or MAHDIM_08090 or MAHDIM_09415 | -
Extracellular cellulose degradation | 499 H2O + Cellulose-e0 → 500 D-Glucose | extracellular space | 3.2.1.21 | MAHDIM_01490 or MAHDIM_02715 or MAHDIM_04840 or MAHDIM_07670 or MAHDIM_07930 or MAHDIM_08090 or MAHDIM_09415 | -

Genes: MAHDIM_01490, MAHDIM_02715, MAHDIM_04840, MAHDIM_07670, MAHDIM_07930, MAHDIM_08090, MAHDIM_09415

Subsystem: firefly bioluminescence